Bile acid metabolism in Escherichia coli LCT EC106
Subsystem of AGORA2 Escherichia coli LCT EC106, a genome-scale metabolic model of Escherichia coli LCT EC106, version 2.01. It holds 6 reactions and 2 genes.

1. 7-alpha-hydroxysteroid dehydrogenase
   Cholate + Nicotinamide adenine dinucleotide ⇌ 3alpha,12alpha-Dihydroxy-7-oxo-5beta-cholanate + proton + Nicotinamide adenine dinucleotide - reduced  (cytosol)

2. 7-alpha hydroxysteroid dehydrogenase, NAD+ dependent, cholate specific, periplasmatic
   Cholate [periplasm] + Nicotinamide adenine dinucleotide [cytosol] ⇌ 3alpha,12alpha-Dihydroxy-7-oxo-5beta-cholanate [periplasm] + proton [cytosol] + Nicotinamide adenine dinucleotide - reduced [cytosol]

3. 7-alpha hydroxysteroid dehydrogenase, NAD+ dependent, chenodeoxycholate specific, periplasmatic
   chenodeoxycholate [periplasm] + Nicotinamide adenine dinucleotide [cytosol] ⇌ 7-Dehydrochenodeoxycholate [periplasm] + proton [cytosol] + Nicotinamide adenine dinucleotide - reduced [cytosol]

4. Glycodeoxycholate hydrolysis by bile salt hydrolase (EC 3.5.1.24), periplasmatic
   Glycodeoxycholic Acid + Water → deoxycholic acid + Glycine + proton  (periplasm)

5. rxn03289
   3alpha,7alpha,12alpha,24-Tetrahydroxy-5beta-cholestanoyl-CoA + Nicotinamide adenine dinucleotide ⇌ 3alpha,7alpha,12alpha-trihydroxy-24-oxo-5beta-cholestan-26-oyl-CoA(4-) + proton + Nicotinamide adenine dinucleotide - reduced  (cytosol)
   Genes: UW5_RS0103295 or UW5_RS0117755

6. Taurodeoxycholate hydrolysis by bile salt hydrolase (EC 3.5.1.24), periplasmatic
   Water + Taurodeoxycholic acid → deoxycholic acid + Taurine  (periplasm)

Genes: UW5_RS0103295, UW5_RS0117755